A KEGG organism pathway
Organism: Polynucleobacter tropicus (Prokaryotes > Bacteria > Betaproteobacteria > Polynucleobacter)
Derived from the reference map by orthology, which does not show that the pathway is active here.

[Reaction sequence 1]
1. ADP => dADP. dADP + Thioredoxin disulfide + H2O <=> Thioredoxin + ADP (R02017, EC 1.17.4.1). Catalysed by ribonucleoside-diphosphate reductase alpha chain: DCO17_01060, DCO17_07940; ribonucleoside-diphosphate reductase beta chain: DCO17_01065.
2. dADP <=> dATP. ATP + dADP <=> ADP + dATP (R01137, EC 2.7.4.6). Catalysed by nucleoside-diphosphate kinase: DCO17_06535.
3. New starting compound: GDP => dGDP. dGDP + Thioredoxin disulfide + H2O <=> GDP + Thioredoxin (R02019, EC 1.17.4.1). Catalysed by ribonucleoside-diphosphate reductase alpha chain: DCO17_01060, DCO17_07940; ribonucleoside-diphosphate reductase beta chain: DCO17_01065.
4. dGDP <=> dGTP. ATP + dGDP <=> ADP + dGTP (R01857, EC 2.7.4.6). Catalysed by nucleoside-diphosphate kinase: DCO17_06535.
5. New starting compound: CDP => dCDP. dCDP + Thioredoxin disulfide + H2O <=> Thioredoxin + CDP (R02024, EC 1.17.4.1). Catalysed by ribonucleoside-diphosphate reductase alpha chain: DCO17_01060, DCO17_07940; ribonucleoside-diphosphate reductase beta chain: DCO17_01065.
6. dCDP <=> dCTP. ATP + dCDP <=> ADP + dCTP (R02326, EC 2.7.4.6). Catalysed by nucleoside-diphosphate kinase: DCO17_06535.
7. New starting compound: UDP <=> dUDP. dUDP + Thioredoxin disulfide + H2O <=> Thioredoxin + UDP (R02018, EC 1.17.4.1). Catalysed by ribonucleoside-diphosphate reductase alpha chain: DCO17_01060, DCO17_07940; ribonucleoside-diphosphate reductase beta chain: DCO17_01065.
8. dUDP <=> dUTP. ATP + dUDP <=> ADP + dUTP (R02331, EC 2.7.4.6). Catalysed by nucleoside-diphosphate kinase: DCO17_06535.

[Reaction sequence 2]
1. UDP <=> dUDP. Reaction R02018 (DCO17_01060, DCO17_07940, DCO17_01065), as in step 7 of reaction sequence 1.
2. dUDP <=> dUTP. Reaction R02331 (DCO17_06535), as in step 8 of reaction sequence 1.
3. dUTP => dUMP. dUTP + H2O <=> dUMP + Diphosphate (R02100, EC 3.6.1.23). Catalysed by dUTP diphosphatase: DCO17_08730.
4. dUMP => dTMP. dUMP + 5,10-Methylenetetrahydrofolate <=> Dihydrofolate + dTMP (R02101, EC 2.1.1.45). Catalysed by thymidylate synthase: DCO17_01995.
5. dTMP => dTDP. ATP + dTMP <=> ADP + dTDP (R02094, EC 2.7.4.9). Catalysed by dTMP kinase: DCO17_05135.
6. dTDP <=> dTTP. ATP + dTDP <=> ADP + dTTP (R02093, EC 2.7.4.6). Catalysed by nucleoside-diphosphate kinase: DCO17_06535.

[Reaction sequence 3]
1. IMP => Xanthosine 5'-phosphate. IMP + NAD+ + H2O <=> Xanthosine 5'-phosphate + NADH + H+ (R01130, EC 1.1.1.205). Catalysed by IMP dehydrogenase: DCO17_07440.
2. Xanthosine 5'-phosphate => GMP. ATP + Xanthosine 5'-phosphate + Ammonia <=> AMP + Diphosphate + GMP (R01230, EC 6.3.5.2). Catalysed by GMP synthase (glutamine-hydrolysing): DCO17_07435. Alternatively: ATP + Xanthosine 5'-phosphate + L-Glutamine + H2O <=> AMP + Diphosphate + GMP + L-Glutamate (R01231, EC 6.3.5.2). Catalysed by GMP synthase (glutamine-hydrolysing): DCO17_07435.
3. GMP <=> GDP. ATP + GMP <=> ADP + GDP (R00332, EC 2.7.4.8). Catalysed by guanylate kinase: DCO17_04625.
4. GDP <=> GTP. ATP + GDP <=> ADP + GTP (R00330, EC 2.7.4.6). Catalysed by nucleoside-diphosphate kinase: DCO17_06535.

[Reaction sequence 4]
1. UMP <=> UDP. ATP + UMP <=> ADP + UDP (R00158, EC 2.7.4.22). Catalysed by uridylate kinase: DCO17_07555.
2. UDP <=> UTP. ATP + UDP <=> ADP + UTP (R00156, EC 2.7.4.6). Catalysed by nucleoside-diphosphate kinase: DCO17_06535.
3. UTP => CTP. ATP + UTP + Ammonia <=> ADP + Orthophosphate + CTP (R00571, EC 6.3.4.2). Catalysed by CTP synthase: pyrG (DCO17_05345). Alternatively: ATP + UTP + L-Glutamine + H2O <=> ADP + Orthophosphate + CTP + L-Glutamate (R00573, EC 6.3.4.2). Catalysed by CTP synthase: pyrG.
4. CTP <=> CDP. ATP + CDP <=> ADP + CTP (R00570, EC 2.7.4.6). Catalysed by nucleoside-diphosphate kinase: DCO17_06535.

[Reaction sequence 5]
1. IMP => N6-(1,2-Dicarboxyethyl)-AMP. GTP + IMP + L-Aspartate <=> GDP + Orthophosphate + N6-(1,2-Dicarboxyethyl)-AMP (R01135, EC 6.3.4.4). Catalysed by adenylosuccinate synthase: DCO17_06475.
2. N6-(1,2-Dicarboxyethyl)-AMP => AMP. N6-(1,2-Dicarboxyethyl)-AMP <=> Fumarate + AMP (R01083, EC 4.3.2.2). Catalysed by adenylosuccinate lyase: DCO17_08975.
3. AMP <=> ADP. ATP + AMP <=> 2 ADP (R00127, EC 2.7.4.3). Catalysed by adenylate kinase: DCO17_01460.
4. ADP <=> ATP. ATP + NDP <=> ADP + Nucleoside triphosphate (R00331, EC 2.7.4.6). Catalysed by nucleoside-diphosphate kinase: DCO17_06535.

[Reaction sequence 6 (genes listed for only part of it)]
1. AMP => IMP. Reaction R00181. No gene is listed for this step.
2. IMP => Inosine. IMP + H2O <=> Inosine + Orthophosphate (R01126, EC 3.1.3.5). Catalysed by 5'-nucleotidase: DCO17_09460; 5'/3'-nucleotidase: DCO17_06565.
3. From the substrate of step 1: AMP => Adenosine. AMP + H2O <=> Adenosine + Orthophosphate (R00183, EC 3.1.3.5). Catalysed by 5'-nucleotidase: DCO17_09460; 5'/3'-nucleotidase: DCO17_06565.
4. Adenosine => Inosine. Adenosine + H2O <=> Inosine + Ammonia (R01560, EC 3.5.4.4). Catalysed by adenosine deaminase: DCO17_08390; purine-nucleoside/S-methyl-5'-thioadenosine phosphorylase / adenosine deaminase: pgeF (DCO17_05465).
5. Inosine <=> Hypoxanthine. Inosine + Orthophosphate <=> Hypoxanthine + alpha-D-Ribose 1-phosphate (R01863, EC 2.4.2.1). Catalysed by purine-nucleoside/S-methyl-5'-thioadenosine phosphorylase / adenosine deaminase: pgeF; purine/pyrimidine-nucleoside phosphorylase: DCO17_08765.
6. Hypoxanthine => Xanthine. Reaction R01768 or R01769. No gene is listed for this step.
7. Xanthine => Urate. Reaction R02103 or R02107. No gene is listed for this step.

[Reaction sequence 7 (genes listed for only part of it)]
1. GMP => Guanosine. GMP + H2O <=> Guanosine + Orthophosphate (R01227, EC 3.1.3.5). Catalysed by 5'-nucleotidase: DCO17_09460; 5'/3'-nucleotidase: DCO17_06565.
2. Guanosine <=> Guanine. Guanosine + Orthophosphate <=> Guanine + alpha-D-Ribose 1-phosphate (R02147, EC 2.4.2.1). Catalysed by purine-nucleoside/S-methyl-5'-thioadenosine phosphorylase / adenosine deaminase: pgeF; purine/pyrimidine-nucleoside phosphorylase: DCO17_08765.
3. Guanine => Xanthine. Reaction R01676. No gene is listed for this step.
4. Xanthine => Urate. Reaction R02103 or R02107. No gene is listed for this step.

[Further reactions]
dGMP => Deoxyguanosine. dGMP + H2O <=> Deoxyguanosine + Orthophosphate (R01968, EC 3.1.3.5). Catalysed by 5'-nucleotidase: DCO17_09460; 5'/3'-nucleotidase: DCO17_06565.
dGMP <=> dGDP. ATP + dGMP <=> ADP + dGDP (R02090, EC 2.7.4.8). Catalysed by guanylate kinase: DCO17_04625.
Uracil => UMP. UMP + Diphosphate <=> Uracil + 5-Phospho-alpha-D-ribose 1-diphosphate (R00966, EC 2.4.2.9). Catalysed by pyrimidine operon attenuation protein / uracil phosphoribosyltransferase: DCO17_01265.
UMP => Uridine. UMP + H2O <=> Uridine + Orthophosphate (R00963, EC 3.1.3.5). Catalysed by 5'-nucleotidase: DCO17_09460; 5'/3'-nucleotidase: DCO17_06565.
Uridine <=> Uracil. Uridine + Orthophosphate <=> Uracil + alpha-D-Ribose 1-phosphate (R01876, EC 2.4.2.2). Catalysed by purine/pyrimidine-nucleoside phosphorylase: DCO17_08765.
CMP => Cytidine. CMP + H2O <=> Cytidine + Orthophosphate (R00511, EC 3.1.3.5). Catalysed by 5'-nucleotidase: DCO17_09460; 5'/3'-nucleotidase: DCO17_06565.
CMP <=> CDP. ATP + CMP <=> ADP + CDP (R00512, EC 2.7.4.25). Catalysed by CMP/dCMP kinase: DCO17_02495.
Cytidine <=> Cytosine. Cytidine + Orthophosphate <=> Cytosine + alpha-D-Ribose 1-phosphate (R02296, EC 2.4.2.2). Catalysed by purine/pyrimidine-nucleoside phosphorylase: DCO17_08765.
dUMP => dUDP. ATP + dUMP <=> ADP + dUDP (R02098, EC 2.7.4.9). Catalysed by dTMP kinase: DCO17_05135.
dUMP => Deoxyuridine. dUMP + H2O <=> Deoxyuridine + Orthophosphate (R02102, EC 3.1.3.5). Catalysed by 5'-nucleotidase: DCO17_09460; 5'/3'-nucleotidase: DCO17_06565.
dCMP => Deoxycytidine. dCMP + H2O <=> Deoxycytidine + Orthophosphate (R01664, EC 3.1.3.5). Catalysed by 5'-nucleotidase: DCO17_09460; 5'/3'-nucleotidase: DCO17_06565.
dCMP <=> dCDP. ATP + dCMP <=> ADP + dCDP (R01665, EC 2.7.4.25). Catalysed by CMP/dCMP kinase: DCO17_02495.
dCTP => dUTP. dCTP + H2O <=> dUTP + Ammonia (R02325, EC 3.5.4.13). Catalysed by dCTP deaminase: DCO17_03855.
dTMP => Thymidine. dTMP + H2O <=> Thymidine + Orthophosphate (R01569, EC 3.1.3.5). Catalysed by 5'-nucleotidase: DCO17_09460; 5'/3'-nucleotidase: DCO17_06565.
Thymidine <=> Thymine. Thymidine + Orthophosphate <=> Thymine + 2-Deoxy-D-ribose 1-phosphate (R01570, EC 2.4.2.2). Catalysed by purine/pyrimidine-nucleoside phosphorylase: DCO17_08765.
dTTP => dTMP. dTTP + H2O <=> dTMP + Diphosphate (R11323, EC 3.6.1.-). Catalysed by nucleoside triphosphate pyrophosphatase: DCO17_03675.
Adenosine <=> AMP. ATP + Adenosine <=> ADP + AMP (R00185, EC 2.7.1.20). Catalysed by adenosine kinase: DCO17_01075.
Adenosine <=> Adenine. Adenosine + Orthophosphate <=> Adenine + alpha-D-Ribose 1-phosphate (R01561, EC 2.4.2.1). Catalysed by purine-nucleoside/S-methyl-5'-thioadenosine phosphorylase / adenosine deaminase: pgeF; purine/pyrimidine-nucleoside phosphorylase: DCO17_08765.
Xanthosine 5'-phosphate => Xanthosine. Xanthosine 5'-phosphate + H2O <=> Xanthosine + Orthophosphate (R02719, EC 3.1.3.5). Catalysed by 5'-nucleotidase: DCO17_09460; 5'/3'-nucleotidase: DCO17_06565.
Xanthosine <=> Xanthine. Xanthosine + Orthophosphate <=> Xanthine + alpha-D-Ribose 1-phosphate (R02297, EC 2.4.2.1). Catalysed by purine/pyrimidine-nucleoside phosphorylase: DCO17_08765.
UTP => UMP. UTP + H2O <=> UMP + Diphosphate (R00662, EC 3.6.1.-). Catalysed by nucleoside triphosphate pyrophosphatase: DCO17_03675.
CTP => CMP. CTP + H2O <=> CMP + Diphosphate (R00515, EC 3.6.1.-). Catalysed by nucleoside triphosphate pyrophosphatase: DCO17_03675.
XTP => Xanthosine 5'-phosphate. XTP + H2O <=> Xanthosine 5'-phosphate + Diphosphate (R02720, EC 3.6.1.66). Catalysed by XTP/dITP diphosphohydrolase: rdgB (DCO17_04610).
dIDP <=> dITP. ATP + dIDP <=> ADP + dITP (R03530, EC 2.7.4.6). Catalysed by nucleoside-diphosphate kinase: DCO17_06535.
dITP => 2'-Deoxyinosine 5'-phosphate. dITP + H2O <=> 2'-Deoxyinosine 5'-phosphate + Diphosphate (R03531, EC 3.6.1.66). Catalysed by XTP/dITP diphosphohydrolase: rdgB.
2'-Deoxyinosine 5'-phosphate => Deoxyinosine. 2'-Deoxyinosine 5'-phosphate + H2O <=> Deoxyinosine + Orthophosphate (R12958, EC 3.1.3.5). Catalysed by 5'-nucleotidase: DCO17_09460; 5'/3'-nucleotidase: DCO17_06565.
IDP <=> ITP. ATP + IDP <=> ADP + ITP (R00722, EC 2.7.4.6). Catalysed by nucleoside-diphosphate kinase: DCO17_06535.
dAMP <=> dADP. ATP + dAMP <=> ADP + dADP (R01547, EC 2.7.4.3). Catalysed by adenylate kinase: DCO17_01460.
dAMP => Deoxyadenosine. dAMP + H2O <=> Deoxyadenosine + Orthophosphate (R02088, EC 3.1.3.5). Catalysed by 5'-nucleotidase: DCO17_09460; 5'/3'-nucleotidase: DCO17_06565.
Deoxyadenosine => Deoxyinosine. Deoxyadenosine + H2O <=> Deoxyinosine + Ammonia (R02556, EC 3.5.4.4). Catalysed by adenosine deaminase: DCO17_08390.

The pathway described above: Nucleotide metabolism - Polynucleobacter tropicus
KEGG pathway ptrp01232
Class: Pathway map

[Modules complete in this genome]
Adenine ribonucleotide biosynthesis, IMP => ADP,ATP (M00049)
Guanine ribonucleotide biosynthesis, IMP => GDP,GTP (M00050)
Pyrimidine ribonucleotide biosynthesis, UMP => UDP/UTP,CDP/CTP (M00052)
Deoxyribonucleotide biosynthesis, ADP/GDP/CDP/UDP => dATP/dGTP/dCTP/dUTP (M00053)
Pyrimidine deoxyribonucleotide biosynthesis, UDP => dTTP (M00938)
